Folate Metabolism in an organism or community that the file does not name
Subsystem of SRR9205802.asm1 (Gibbons-Lab/2021_microbiome_course_data), a genome-scale metabolic model of an organism or community that the file does not name. It holds 16 reactions and 15 genes.
The model file names no subsystems; reactions are grouped by the subsystem or pathway that their identifiers have in BiGG, VMH, KEGG or MetaCyc, so a group may be only a fragment of its pathway.

- 2-Amino-4-hydroxy-6-(erythro-1,2,3-trihydroxypropyl)dihydropteridine triphosphate + 3 H2O -> Dihydroneopterin + 2 H+ + 3 Phosphate in the cytosol. Alkaline phosphatase  Dihydroneopterin (EC 3.1.3.1), encoded by k141_14_4 or k141_4_44.
- Folate + Nicotinamide adenine dinucleotide phosphate - reduced + H+ -> 7,8-Dihydrofolate + Nicotinamide adenine dinucleotide phosphate in the cytosol. Folate reductase (EC 1.5.1.3), encoded by k141_3_133.
- 5-Formiminotetrahydrofolate + 2 H+ -> 5,10-Methenyltetrahydrofolate + Ammonium in the cytosol. Formimidoyltransferase cyclodeaminase reversible (EC 4.3.1.4), encoded by k141_57_13.
- H2O + 5,10-Methenyltetrahydrofolate <-> 10-Formyltetrahydrofolate + H+ in the cytosol. Methenyltetrahydrofolate cyclohydrolase (EC 1.5.1.15, 3.5.4.9), encoded by k141_3_13.
- H2O + 5,10-Methenyltetrahydrofolate -> 10-Formyltetrahydrofolate + H+ in the cytosol. Methenyltetrahydrofolate cyclohydrolase (EC 1.5.1.15, 3.5.4.9), encoded by k141_3_13.
- 5,10-Methylenetetrahydrofolate + Nicotinamide adenine dinucleotide phosphate <-> 5,10-Methenyltetrahydrofolate + Nicotinamide adenine dinucleotide phosphate - reduced in the cytosol. Methylenetetrahydrofolate dehydrogenase (NADP) (EC 1.5.1.5), encoded by k141_3_13.
- H2O + 5,10-Methenyltetrahydrofolate -> 5-Formyltetrahydrofolate + H+ in the cytosol. Tetrahydrofolate aminomethyltransferase (EC 2.1.2.10), encoded by k141_57_58.
- 5-Formyltetrahydrofolate + H+ -> H2O + 5,10-Methenyltetrahydrofolate in the cytosol. Aminomethyltransferase (EC 2.1.2.10), encoded by k141_3_208.
- 5-Formyltetrahydrofolate + L-Glutamate -> N-Formyl-L-glutamate + 5,6,7,8-Tetrahydrofolate in the cytosol. 5-Formyltetrahydrofolate (EC 2.1.2.5), encoded by k141_57_13.
- ATP + Formate + 5,6,7,8-Tetrahydrofolate -> 10-Formyltetrahydrofolate + ADP + Phosphate in the cytosol. Formate-tetrahydrofolate ligase (EC 6.3.4.3), encoded by k141_3_13.
- Glycine + Nicotinamide adenine dinucleotide + 5,6,7,8-Tetrahydrofolate -> CO2 + 5,10-Methylenetetrahydrofolate + Nicotinamide adenine dinucleotide - reduced + Ammonium in the cytosol. Glycine Cleavage System (EC 1.4.4.2, 1.8.1.4, 2.1.2.10), encoded by k141_55_211 or (k141_35_54 and k141_3_208 and k141_55_272) or (k141_35_54 and k141_3_208 and k141_55_211 and k141_55_272).
- 5,10-Methylenetetrahydrofolate + Nicotinamide adenine dinucleotide -> 5,10-Methenyltetrahydrofolate + Nicotinamide adenine dinucleotide - reduced in the cytosol. Methylenetetrahydrofolate dehydrogenase  NAD (EC 1.5.1.15), encoded by k141_3_13.
- 2 H+ + 5,10-Methylenetetrahydrofolate + Nicotinamide adenine dinucleotide phosphate - reduced -> 5-Methyltetrahydrofolate + Nicotinamide adenine dinucleotide phosphate in the cytosol. 5 10 methylenetetrahydrofolatereductase  NADPH (EC 1.5.1.20), encoded by k141_62_48 or k141_62_49.
- Glycolaldehyde + H2O + Nicotinamide adenine dinucleotide -> Glycolate + 2 H+ + Nicotinamide adenine dinucleotide - reduced in the cytosol. Glycolaldehyde dehydrogenase (EC 1.2.1.21), no gene assigned.
- 2 Amino 4 hydroxy 6 hydroxymethyl 7 8 dihydropteridine + ATP -> 2 Amino 4 hydroxy 6 hydroxymethyl 7 8 dihydropteridine diphosphate + AMP + H+ in the cytosol. 2-amino-4-hydroxy-6-hydroxymethyldihydropteridine diphosphokinase, encoded by k141_52_110 or k141_52_38.
- 2 Amino 4 hydroxy 6 hydroxymethyl 7 8 dihydropteridine diphosphate + 4-Aminobenzoate -> Dihydropteroate + Diphosphate in the cytosol. Dihydropteroate synthase (EC 2.5.1.15), encoded by k141_33_204.

Genes: k141_14_4, k141_4_44, k141_33_204, k141_3_133, k141_3_208, k141_57_13, k141_3_13, k141_55_211, k141_35_54, k141_55_272, k141_52_110, k141_52_38, k141_62_48, k141_62_49, k141_57_58